One subsystem of AGORA2 Campylobacter coli 1909, a genome-scale metabolic model of Campylobacter coli 1909, version 2.01: 19 reactions and 21 genes.

1. succinate dehyrdogenase, EC 1.3.99.1
   FADH2 + Ubiquinone-8 <=> FAD + Ubiquinol-8  (cytosol)
   Genes: CCO55_RS06315 and CCO55_RS06320

2. aconitase (half-reaction A, Citrate hydro-lyase), EC 4.2.1.3
   Citrate <=> cis-Aconitate + H2O  (cytosol)
   Genes: CCO55_RS03785

3. aconitase (half-reaction B, Isocitrate hydro-lyase), EC 4.2.1.3
   cis-Aconitate + H2O <=> Isocitrate  (cytosol)
   Genes: CCO55_RS03785

4. Isocitrate Dehydrogenase (NADP), EC 1.1.1.42
   Isocitrate + NADP+ => 2-Oxoglutarate + CO2 + NADPH  (cytosol)
   Genes: 887295.3.241_10.peg or 887295.3.241_10.peg

5. 2-oxoglutarate synthase (rev), EC 1.2.7.3
   CO2 + Reduced ferredoxin + Succinyl-CoA <=> 2-Oxoglutarate + CoA + Oxidized ferredoxin + H+  (cytosol)
   Genes: 887295.3.245_16.peg or 887295.3.246_14.peg or 887295.3.247_15.peg or 887295.3.248_17.peg

6. Citrate Lyase, EC 4.1.3.6
   Citrate => Acetate + Oxaloacetate  (cytosol)
   Genes: CCO55_RS00795

7. citrate synthase, EC 2.3.3.1, 2.3.3.16, 2.3.3.3
   Acetyl-CoA + H2O + Oxaloacetate => Citrate + CoA + H+  (cytosol)

8. Oxaloacetate synthase, reversible, EC 2.3.3.1, 2.3.3.3, 4.1.3.7
   Citrate + CoA + H+ <=> Acetyl-CoA + H2O + Oxaloacetate  (cytosol)
   Genes: 887295.3.710.peg

9. Malate Dehydrogenase, EC 1.1.1.299, 1.1.1.37
   L-malate + NAD+ <=> H+ + NADH + Oxaloacetate  (cytosol)
   Genes: 887295.3.242_38.peg

10. ITP oxaloacetate carboxy lyase adding ITP phosphoenolpyruvate forming, irreversible
   ITP(3-) + Oxaloacetate => CO2 + IDP(3-) + Phosphoenolpyruvate  (cytosol)
   Genes: CCO55_RS03850

11. phosphoenolpyruvate carboxykinase, EC 4.1.1.49
   ATP + Oxaloacetate => ADP + CO2 + Phosphoenolpyruvate  (cytosol)
   Genes: 887295.3.44_20.peg

12. fumarate reductase, EC 1.3.99.1
   Fumarate + Ubiquinol-8 => Ubiquinone-8 + Succinate  (cytosol)

13. succinate dehydrogenase, EC 1.3.5.2
   FAD + Succinate <=> FADH2 + Fumarate  (cytosol)
   Genes: (unknown gene and CCO55_RS06320 and CCO55_RS06315) or FOC43_RS05420 [WP_002783123.1]

14. Fumarase, EC 4.2.1.2
   Fumarate + H2O <=> L-malate  (cytosol)
   Genes: 887295.3.123_36.peg or 887295.3.459_36.peg

15. (S)-Malate:FAD oxidoreductase, irreversible
   FAD + L-malate => FADH2 + Oxaloacetate  (cytosol)
   Genes: WP_002783135.1 or CCO55_RS06400

16. Malate dehydrogenase (ubiquinone 8 as acceptor), EC 1.1.5.4
   L-malate + Ubiquinone-8 => Oxaloacetate + Ubiquinol-8  (cytosol)
   Genes: 887295.3.1269_40.peg

17. Malate dehydrogenase (menaquinone 8 as acceptor), EC 1.1.5.4
   L-malate + Menaquinone 8 => Menaquinol 8 + Oxaloacetate  (cytosol)
   Genes: 887295.3.1269_40.peg

18. succinate dehydrogenase (irreversible), EC 1.3.5.2
   Ubiquinone-8 + Succinate => Fumarate + Ubiquinol-8  (cytosol)

19. succinyl-CoA synthetase (ADP-forming), EC 6.2.1.5
   ATP + CoA + Succinate <=> ADP + phosphate + Succinyl-CoA  (cytosol)
   Genes: 887295.3.243_21.peg or 887295.3.244_20.peg

Genes: CCO55_RS03785, CCO55_RS00795, 887295.3.123_36.peg, 887295.3.459_36.peg, 887295.3.241_10.peg, WP_002783135.1, CCO55_RS06400, 887295.3.242_38.peg, 887295.3.1269_40.peg, CCO55_RS03850, 887295.3.710.peg, 887295.3.245_16.peg, 887295.3.246_14.peg, 887295.3.247_15.peg, 887295.3.248_17.peg, 887295.3.44_20.peg, CCO55_RS06320, CCO55_RS06315, FOC43_RS05420, 887295.3.243_21.peg, 887295.3.244_20.peg

Subsystem: Citric acid cycle